S18_minglc_871_04-11-2021 (andreas-wagner-uzh/community-assembly-2022): C5-Branched dibasic acid metabolism
Organism: an organism or community that the file does not name
4 reactions.
The model file names no subsystems; reactions are grouped by the subsystem or pathway that their identifiers have in BiGG, VMH, KEGG or MetaCyc, so a group may be only a fragment of its pathway.

- Acetyl-CoA + S-Citramalate <=> Acetate + L-Citramalyl-CoA in the cytosol. Acetyl-CoA:citramalate CoA-transferase, no gene assigned.
- L-Citramalyl-CoA <=> H2O + Itaconyl-CoA in the cytosol. L-Citramalyl-CoA hydro-lyase, no gene assigned.
- L-threo-3-Methylaspartate => NH3 + Mesaconate in the cytosol. L-threo-3-Methylaspartate ammonia-lyase, no gene assigned.
- Methyloxaloacetate => CO2 + 2-Oxobutyrate in the cytosol. rxn00736, no gene assigned.